One subsystem of bin_155 (David-Lee86/min-com-choc), a genome-scale metabolic model of an organism or community that the file does not name: 16 reactions and 1 gene.

reaction | equation | compartment | EC | gene rule | PMID
3-oxo-arachidoyl-CoA synthase | malonyl-CoA + stearoyl-CoA + H+ -> 3-oxoicosanoyl-CoA + CO2 + coenzyme A | cytosol | - | bin_155_contig69_5230_5382_- | -
3-oxo-arachidoyl-CoA reductase | 3-oxoicosanoyl-CoA + NADPH + H+ -> (3R)-3-hydroxy-arachidoyl-CoA + NADP+ | cytosol | - | - | -
(3R)-3-hydroxyacyl-CoA hydro-lyase | (3R)-3-hydroxy-arachidoyl-CoA -> trans-arachido-2-enoyl-CoA + H2O | cytosol | - | - | -
trans-arachidon-2-enoyl-CoA reductase | trans-arachido-2-enoyl-CoA + NADPH + H+ -> arachidoyl-CoA + NADP+ | cytosol | - | - | -
3-oxo-behenoyl-CoA synthase | malonyl-CoA + arachidoyl-CoA + H+ -> 3-oxobehenoyl-CoA + CO2 + coenzyme A | cytosol | - | bin_155_contig69_5230_5382_- | -
3-oxo-behenoyl-CoA reductase | 3-oxobehenoyl-CoA + NADPH + H+ -> (3R)-3-hydroxybehenoyl-CoA + NADP+ | cytosol | - | - | -
(3R)-3-hydroxyacyl-CoA hydro-lyase | (3R)-3-hydroxybehenoyl-CoA -> trans-docos-2-enoyl-CoA + H2O | cytosol | - | - | -
trans-docosan-2-enoyl-CoA reductase | trans-docos-2-enoyl-CoA + NADPH + H+ -> docosanoyl-CoA + NADP+ | cytosol | - | - | -
3-oxo-lignoceronyl-CoA synthase | malonyl-CoA + docosanoyl-CoA + H+ -> 3-oxolignoceroyl-CoA + CO2 + coenzyme A | cytosol | - | bin_155_contig69_5230_5382_- | -
3-oxo-lignoceroyl-CoA reductase | 3-oxolignoceroyl-CoA + NADPH + H+ -> (3R)-3-hydroxylignoceroyl-CoA + NADP+ | cytosol | - | - | -
(3R)-3-hydroxyacyl-CoA hydro-lyase | (3R)-3-hydroxylignoceroyl-CoA -> trans-lignocer-2-enoyl-CoA + H2O | cytosol | - | - | -
trans-lignocero-2-enoyl-CoA reductase | trans-lignocer-2-enoyl-CoA + NADPH + H+ -> lignoceroyl-CoA + NADP+ | cytosol | - | - | -
3-oxo-cerotoyl-CoA synthase | malonyl-CoA + lignoceroyl-CoA + H+ -> 3-oxocerotoyl-CoA + CO2 + coenzyme A | cytosol | - | bin_155_contig69_5230_5382_- | -
3-oxo-cerotoyl-CoA reductase | 3-oxocerotoyl-CoA + NADPH + H+ -> (3R)-3-hydroxycerotoyl-CoA + NADP+ | cytosol | - | - | -
(3R)-3-hydroxyacyl-CoA hydro-lyase | (3R)-3-hydroxycerotoyl-CoA -> trans-cerot-2-enoyl-CoA + H2O | cytosol | - | - | -
trans-cerot-2-enoyl-CoA reductase | trans-cerot-2-enoyl-CoA + NADPH + H+ -> cerotoyl-CoA + NADP+ | cytosol | - | - | -

Subsystem: very long chain fatty acid biosynthesis II